AGORA2 Enterococcus faecium 7330884 2: Nucleotide interconversion
Organism: Enterococcus faecium 7330884 2
57 reactions and 31 genes.

- AMP + ATP ⇌ 2 ADP in the cytosol. Adenylate Kinase (EC 2.7.4.3), encoded by 1157423.3.88_17.peg. Rhea 12976; KEGG R00127; MetaNetX MNXR95450.
- AMP + GTP ⇌ ADP + GDP in the cytosol. Adentylate Kinase (GTP) (EC 2.7.4.10, 2.7.4.4), encoded by 1157423.3.88_17.peg. MetaNetX MNXR95452.
- ATP → 3,5-cyclic AMP(1-) + Diphosphate in the cytosol. Adenylate Cyclase (EC 4.6.1.1), encoded by SEM_RS05875 or SEM_RS05875. Rhea 15392; KEGG R00089; MetaNetX MNXR95444.
- ADPribose + H2O → AMP + 2 H+ + alpha-D-Ribose 5-phosphate in the cytosol. ADPribose Diphosphatase (EC 3.6.1.13), encoded by SEM_RS13545. MetaNetX MNXR95480.
- H2O + adenosine 3,5-bismonophosphate(4-) → AMP + phosphate in the cytosol. 3, 5-Bisphosphate Nucleotidase (EC 3.1.3.7, 3.1.3.97), no gene assigned. Rhea 10043; KEGG R00188; MetaNetX MNXR96321.
- ATP + Cytidine → ADP + CMP + H+ in the cytosol. ATPcytidine 5-Phosphotransferase (EC 2.7.1.213, 2.7.1.48), encoded by SEM_RS04035. Rhea 24677; KEGG R00513; MetaNetX MNXR97041.
- Cytidine + GTP → CMP + GDP + H+ in the cytosol. cytidine kinase (GTP) (EC 2.7.1.213, 2.7.1.48), encoded by SEM_RS04035. Rhea 28165; KEGG R00517; MetaNetX MNXR97042.
- ATP + CMP ⇌ ADP + CDP in the cytosol. Cytidylate Kinase (CMP) (EC 2.7.4.14, 2.7.4.25), encoded by SEM_RS11160. Rhea 11603; KEGG R00512; MetaNetX MNXR97047.
- AMP + CTP ⇌ ADP + CDP in the cytosol. adenylate kinase (CTP), encoded by 1157423.3.88_17.peg.
- ATP + CDP ⇌ ADP + CTP in the cytosol. Nucleoside-Diphosphate Kinase (ATP:CDP) (EC 2.7.4.6), encoded by SEM_RS13120. Rhea 25240; KEGG R00570; MetaNetX MNXR101936.
- CTP + Reduced thioredoxin → dCTP + H2O + Oxidized thioredoxin in the cytosol. ribonucleoside-triphosphate reductase (CTP) (EC 1.17.4.2), encoded by SEM_RS07325. KEGG R02022; MetaNetX MNXR104076.
- AMP + dCTP ⇌ ADP + dCDP in the cytosol. adenylate kinase (dCTP), encoded by 1157423.3.88_17.peg.
- ATP + dCMP ⇌ ADP + dCDP in the cytosol. Cytidylate Kinase (dCMP) (EC 2.7.4.13, 2.7.4.14, 2.7.4.25), encoded by SEM_RS11160. Rhea 25097; KEGG R01665; MetaNetX MNXR97053.
- ATP + dCDP ⇌ ADP + dCTP in the cytosol. Nucleoside-Diphosphate Kinase (ATP:dCDP) (EC 2.7.4.6), encoded by SEM_RS13120. Rhea 27681; KEGG R02326; MetaNetX MNXR101939.
- CDP + Reduced thioredoxin → dCDP + H2O + Oxidized thioredoxin in the cytosol. Ribonucleoside-Diphosphate Reductase (CDP) (EC 1.17.4.1), encoded by SEM_RS06070 and SEM_RS06075 and SEM_RS13030. KEGG R02024; MetaNetX MNXR104064.
- ATP + 2-deoxyadenosine → ADP + dAMP(2-) + H+ in the cytosol. Deoxyadenosine Kinase (EC 2.7.1.145, 2.7.1.74, 2.7.1.76), encoded by (SEM_RS05150 or SEM_RS13160 or SEM_RS04230) and (SEM_RS05150 or SEM_RS13160 or SEM_RS04230). Rhea 23455; KEGG R02089; MetaNetX MNXR97079.
- ATP + dAMP(2-) ⇌ ADP + dADP in the cytosol. ATP:AMP Phosphotransferase Ec:2.7.4.11, encoded by SEM_RS03610. MetaNetX MNXR68634.
- AMP + dATP ⇌ ADP + dADP in the cytosol. adenylate kinase (dATP), encoded by 1157423.3.88_17.peg.
- dATP + GMP ⇌ dADP + GDP in the cytosol. guanylate kinase (GMPdATP) (EC 2.7.4.8), encoded by SEM_RS14020 or SEM_RS09665. MetaNetX MNXR69139.
- ATP + dADP ⇌ ADP + dATP in the cytosol. Nucleoside-Diphosphate Kinase (ATP:dADP) (EC 2.7.4.6), encoded by SEM_RS13120. Rhea 27677; KEGG R01137; MetaNetX MNXR101940.
- ATP + Deoxyuridine → ADP + dUMP + H+ in the cytosol. Deoxyuridine Kinase (ATP:Deoxyuridine) (EC 2.7.1.145, 2.7.1.21), encoded by SEM_RS06505. Rhea 28209; KEGG R02099; MetaNetX MNXR97817.
- dUMP + 5,10-Methylenetetrahydrofolate → 7,8-Dihydrofolate + dTMP in the cytosol. Thymidylate Synthase (EC 2.1.1.45), encoded by 1157423.3.1634_20.peg. KEGG R02101; MetaNetX MNXR104889.
- ATP + dTMP → ADP + dTDP in the cytosol. DTMP Kinase (EC 2.7.4.12, 2.7.4.13, 2.7.4.9), encoded by SEM_RS07285. Rhea 13520; KEGG R02094; MetaNetX MNXR97804.
- AMP + dTTP ⇌ ADP + dTDP in the cytosol. adenylate kinase (dTTP), encoded by 1157423.3.88_17.peg.
- ATP + dTDP ⇌ ADP + dTTP in the cytosol. Nucleoside-Diphosphate Kinase (ATP:dTDP) (EC 2.7.4.6), encoded by SEM_RS13120. Rhea 27685; KEGG R02093; MetaNetX MNXR101937.
- Deoxyuridine + phosphate ⇌ 2-Deoxy-D-ribose 1-phosphate + uracil in the cytosol. Deoxyuridine Phosphorylase (EC 2.4.2.1, 2.4.2.2, 2.4.2.3, 2.4.2.4), encoded by (SEM_RS03455 or SEM_RS03460) or SEM_RS03415. Rhea 22827; KEGG R02484; MetaNetX MNXR97818.
- ATP + GDP ⇌ ADP + GTP in the cytosol. Nucleoside-Diphosphate Kinase (ATP:GDP) (EC 2.7.4.6), encoded by SEM_RS13120. Rhea 27689; KEGG R00330; MetaNetX MNXR96119.
- ATP + UDP ⇌ ADP + UTP in the cytosol. Nucleoside-Diphosphate Kinase (ATP:UDP) (EC 2.7.4.6), encoded by 1157423.3.2048_16.peg. Rhea 25101; KEGG R00156; MetaNetX MNXR101935.
- ATP + Ammonium + UTP → ADP + CTP + 2 H+ + phosphate in the cytosol. CTP Synthase (NH3) (EC 6.3.4.2), encoded by SEM_RS07165. Rhea 16600; KEGG R00571; MetaNetX MNXR96944.
- Cytidine + UTP → CMP + H+ + UDP in the cytosol. UTPcytidine 5-phosphotransferase (EC 2.7.1.48), encoded by SEM_RS04035. MetaNetX MNXR73672.
- Reduced thioredoxin + UTP → dUTP + H2O + Oxidized thioredoxin in the cytosol. ribonucleoside-triphosphate reductase (UTP) (EC 1.17.4.2), encoded by SEM_RS07325. KEGG R02023; MetaNetX MNXR104079.
- AMP + dUTP ⇌ ADP + dUDP in the cytosol. adenylate kinase (dUTP), encoded by 1157423.3.88_17.peg.
- ATP + dUDP ⇌ ADP + dUTP in the cytosol. Nucleoside-Diphosphate Kinase (ATP:dUDP) (EC 2.7.4.6), encoded by SEM_RS13120. Rhea 28585; KEGG R02331; MetaNetX MNXR101938.
- AMP + UTP ⇌ ADP + UDP in the cytosol. Uridine triphosphate:AMP phosphotransferase (EC 2.7.4.10), encoded by 1157423.3.88_17.peg. MetaNetX MNXR73615.
- Adenosine + phosphate ⇌ Adenine + alpha-D-Ribose 1-phosphate in the cytosol. Purine-Nucleoside Phosphorylase (Adenosine) (EC 2.4.2.1), encoded by SEM_RS03460 or SEM_RS03455. Rhea 27645; KEGG R01561; MetaNetX MNXR103343.
- Adenine + H2O + H+ → Hypoxanthine + Ammonium in the cytosol. adenine deaminase (EC 3.5.4.2), encoded by SEM_RS05685. Rhea 23691; KEGG R01244; MetaNetX MNXR95443.
- phosphate + xanthosine ⇌ alpha-D-Ribose 1-phosphate + Xanthine in the cytosol. Purine-Nucleoside Phosphorylase (Xanthosine) (EC 2.4.2.-, 2.4.2.1), encoded by SEM_RS03460 or SEM_RS03455. Rhea 27641; KEGG R02297; MetaNetX MNXR103349.
- ADP + Reduced thioredoxin → dADP + H2O + Oxidized thioredoxin in the cytosol. Ribonucleoside-Diphosphate Reductase (ADP) (EC 1.17.4.1), encoded by SEM_RS13030 and SEM_RS06075 and SEM_RS06070. KEGG R02017; MetaNetX MNXR104060.
- GDP + Reduced thioredoxin → dGDP + H2O + Oxidized thioredoxin in the cytosol. Ribonucleoside-Diphosphate Reductase (GDP) (EC 1.17.4.1), encoded by SEM_RS06070 and SEM_RS06075 and SEM_RS13030. KEGG R02019; MetaNetX MNXR104062.
- AMP + dGTP ⇌ ADP + dGDP in the cytosol. adenylate kinase (dGTP), encoded by 1157423.3.88_17.peg.
- ATP + dGMP ⇌ ADP + dGDP in the cytosol. Deoxyguanylate Kinase (dGMP:ATP) (EC 2.7.4.12, 2.7.4.13, 2.7.4.8), encoded by SEM_RS14020 or SEM_RS09665. Rhea 12700; KEGG R02090; MetaNetX MNXR97320.
- ATP + dGDP ⇌ ADP + dGTP in the cytosol. Nucleoside-Diphosphate Kinase (ATP:dGDP) (EC 2.7.4.6), encoded by SEM_RS13120. Rhea 27693; KEGG R01857; MetaNetX MNXR96118.
- dGTP + H2O → Deoxyguanosine + triphosphate(5-) in the cytosol. Nucleoside triphosphate tripolyhydrolase (EC 3.1.5.1), encoded by SEM_RS12545. MetaNetX MNXR69563.
- ATP + Deoxyguanosine → ADP + dGMP + H+ in the cytosol. ATP:Deoxyguanosine 5-Phosphotransferase (EC 2.7.1.113), encoded by (SEM_RS13160 or SEM_RS05150 or SEM_RS04230) and (SEM_RS04230 or SEM_RS13160 or SEM_RS05150). MetaNetX MNXR1527.
- AMP + triphosphate(5-) ⇌ ADP + Diphosphate in the cytosol. adenylate kinase (Inorganic triphosphate) (EC 2.7.4.3), encoded by SEM_RS03610. MetaNetX MNXR480.
- Reduced thioredoxin + UDP → dUDP + H2O + Oxidized thioredoxin in the cytosol. Ribonucleoside-Diphosphate Reductase (UDP) (EC 1.17.4.1), encoded by SEM_RS06070 and SEM_RS13030 and SEM_RS06075. KEGG R02018; MetaNetX MNXR104066.
- ATP + Reduced thioredoxin → dATP + H2O + Oxidized thioredoxin in the cytosol. ribonucleoside-triphosphate reductase (ATP) (EC 1.17.4.2), encoded by SEM_RS07325. KEGG R02014; MetaNetX MNXR104070.
- GTP + Reduced thioredoxin → dGTP + H2O + Oxidized thioredoxin in the cytosol. ribonucleoside-triphosphate reductase (GTP) (EC 1.17.4.2), encoded by SEM_RS07325. KEGG R02020; MetaNetX MNXR104073.
- ATP + Thymidine → ADP + dTMP + H+ in the cytosol. Thymidine Kinase (ATP:Thymidine) (EC 2.7.1.145, 2.7.1.21), encoded by SEM_RS06505. KEGG R01567; MetaNetX MNXR104885.
- ATP + UMP → ADP + UDP in the cytosol. uridylate kinase (UMP) (EC 2.7.4.22), encoded by 1157423.3.1099_15.peg.
- L-aspartate + GTP + IMP → N6-(1,2-Dicarboxyethyl)-AMP + GDP + 2 H+ + phosphate in the cytosol. Adenylosuccinate Synthase (EC 6.3.4.4), encoded by 1157423.3.30.peg. Rhea 15756; KEGG R01135; MetaNetX MNXR95495.
- Cytidine + ITP(3-) → CMP + H+ + IDP(3-) in the cytosol. ITPcytidine 5-phosphotransferase (EC 2.7.4.14), encoded by SEM_RS11160. MetaNetX MNXR73711.
- ATP + IDP(3-) ⇌ ADP + ITP(3-) in the cytosol. Nucleoside-Diphosphate Kinase (ATP:IDP) (EC 2.7.4.6), encoded by SEM_RS13120. Rhea 30350; KEGG R00722; MetaNetX MNXR101941.
- ATP + GMP ⇌ ADP + GDP in the cytosol. Guanylate Kinase (GMP:ATP) (EC 2.7.4.8), encoded by SEM_RS14020 or SEM_RS09665. Rhea 20783; KEGG R00332; MetaNetX MNXR100144.
- GMP + 2 H+ + NADPH → IMP + NADP+ + Ammonium in the cytosol. GMP Reductase (EC 1.7.1.7), encoded by 1157423.3.1533.peg. Rhea 17188; KEGG R01134; MetaNetX MNXR100382.
- H2O + IMP + NAD+ → H+ + NADH + Xanthosine 5-phosphate in the cytosol. IMP Dehydrogenase (EC 1.1.1.205), encoded by 1157423.3.44_19.peg. Rhea 11711; KEGG R01130; MetaNetX MNXR100830.
- ATP + L-glutamine + H2O + Xanthosine 5-phosphate → AMP + L-glutamate + GMP + 2 H+ + Diphosphate in the cytosol. GMP Synthase (EC 6.3.5.2), encoded by 1157423.3.4_17.peg. Rhea 11683; KEGG R01231; MetaNetX MNXR100384.

Genes: SEM_RS05685, 1157423.3.88_17.peg, SEM_RS03610, SEM_RS05875, SEM_RS13545, 1157423.3.30.peg, SEM_RS07165, SEM_RS04035, SEM_RS11160, SEM_RS05150, SEM_RS13160, SEM_RS04230, SEM_RS14020, SEM_RS09665, SEM_RS07285, SEM_RS06505, SEM_RS03455, SEM_RS03460, SEM_RS03415, 1157423.3.1533.peg, 1157423.3.4_17.peg, 1157423.3.44_19.peg, SEM_RS13120, 1157423.3.2048_16.peg, SEM_RS12545, SEM_RS13030, SEM_RS06075, SEM_RS06070, SEM_RS07325, 1157423.3.1634_20.peg, 1157423.3.1099_15.peg